One subsystem of Serinicoccus-marinus (paromita98/RECONSTRUCTION-OF-GENOME-SCALE-METABOLIC-MODEL), a genome-scale metabolic model of Serinicoccus marinus: 7 reactions and 3 genes.

1. Acetate:CoA ligase (AMP-forming), EC 6.2.1.1
   ATP + CoA + Acetate => PPi + H+ + AMP + Acetyl-CoA  (cytosol)
   Genes: NZ_CP043808_1_2086134_2084263 or NZ_CP043808_1_3177693_3175987
   KEGG R00235; MetaNetX MNXR95413

2. ATP:acetate adenylyltransferase, EC 6.2.1.1
   ATP + Acetate => PPi + Acetyl adenylate  (cytosol)
   Genes: NZ_CP043808_1_2086134_2084263 or NZ_CP043808_1_3177693_3175987
   KEGG R00316; MetaNetX MNXR105307

3. acetyl adenylate:CoA acetyltransferase, EC 6.2.1.1
   CoA + Acetyl adenylate => H+ + AMP + Acetyl-CoA  (cytosol)
   Genes: NZ_CP043808_1_2086134_2084263 or NZ_CP043808_1_3177693_3175987
   KEGG R00236; MetaNetX MNXR105304

4. L-Leucine:2-oxoglutarate aminotransferase, EC 2.6.1.42
   2-Oxoglutarate + L-Leucine <=> L-Glutamate + 4MOP  (cytosol)
   Genes: NZ_CP043808_1_712920_713936
   KEGG R01090; MetaNetX MNXR96229

5. L-Valine:2-oxoglutarate aminotransferase, EC 2.6.1.42
   2-Oxoglutarate + L-Valine <=> L-Glutamate + 3-Methyl-2-oxobutanoate  (cytosol)
   Genes: NZ_CP043808_1_712920_713936
   KEGG R01214; MetaNetX MNXR96230

6. L-Isoleucine:2-oxoglutarate aminotransferase, EC 2.6.1.42
   2-Oxoglutarate + L-Isoleucine <=> L-Glutamate + 3MOP  (cytosol)
   Genes: NZ_CP043808_1_712920_713936
   KEGG R02199; MetaNetX MNXR96228

7. 2-oxobutanoate:ferredoxin 2-oxidoreductase (CoA-propionylating), EC 1.2.7.1, 1.2.7.2
   CoA + 2-Oxobutyrate + 2 Oxidizedferredoxin => H+ + CO2 + Propionyl-CoA + 2 Reducedferredoxin  (cytosol)

Genes: NZ_CP043808_1_2086134_2084263, NZ_CP043808_1_3177693_3175987, NZ_CP043808_1_712920_713936

Subsystem: L-isoleucine biosynthesis V